978_or_mb1_mdr_rdr_dp_mb2_lib_bz_fix (JorgeAEP/JorgeEspejel_MasterThesis): Murein Recycling
Organism: an organism or community that the file does not name
16 reactions and 16 genes.
The model file names no subsystems; reactions are grouped by the subsystem or pathway that their identifiers have in BiGG, VMH, KEGG or MetaCyc, so a group may be only a fragment of its pathway.

1. Murein D,D-endopeptidase (murein5px4p) (periplasm)
   H2O + Two disacharide linked murein units, pentapeptide crosslinked tetrapeptide (A2pm->D-ala) (middle of chain) → Two linked disacharide pentapeptide and tetrapeptide murein units (uncrosslinked, middle of chain)  (periplasm)
   Genes: JMOCGI_00335 or JMOCGI_01243 or JMOCGI_03302

2. Murein D,D-endopeptidase (murein4px4px4p) (periplasm)
   H2O + Three disacharide linked murein units (tetrapeptide crosslinked tetrapeptide (A2pm->D-ala) & tetrapeptide corsslinked tetrapeptide (A2pm->D-ala)) (middle of chain) → Three disacharide linked murein units (tetrapeptide crosslinked tetrapeptide (A2pm->D-ala), one uncrosslinked tetrapaptide) (middle of chain)  (periplasm)
   Genes: JMOCGI_00335 or JMOCGI_01243 or JMOCGI_03302

3. Murein lytic transglycosylase (murein4px4p4p) (periplasm)
   Three disacharide linked murein units (tetrapeptide crosslinked tetrapeptide (A2pm->D-ala), one uncrosslinked tetrapaptide) (middle of chain) → N-Acetyl-D-glucosamine(anhydrous)N-Acetylmuramyl-tetrapeptide + Two disacharide linked murein units, tetrapeptide corsslinked tetrapeptide (A2pm->D-ala) (middle of chain)  (periplasm)
   Genes: JMOCGI_03567

4. N-Acetyl-D-glucosamine(anhydrous)N-Acetylmuramyl-tetrapeptide amidase (periplasm)
   N-Acetyl-D-glucosamine(anhydrous)N-Acetylmuramyl-tetrapeptide + H2O → L-alanine-D-glutamate-meso-2,6-diaminoheptanedioate-D-alanine + N-Acetyl-D-glucosamine(anhydrous)N-Acetylmuramic acid  (periplasm)
   Genes: JMOCGI_01141 or JMOCGI_01964

5. Tetrapeptide (LalaDgluMdapDala) transport via ABC system (periplasm)
   L-alanine-D-glutamate-meso-2,6-diaminoheptanedioate-D-alanine [periplasm] + ATP [cytosol] + H2O [cytosol] → L-alanine-D-glutamate-meso-2,6-diaminoheptanedioate-D-alanine [cytosol] + ADP [cytosol] + H+ [cytosol] + Phosphate [cytosol]
   Genes: JMOCGI_02105 or (JMOCGI_00336 and JMOCGI_00436) or (JMOCGI_00336 and JMOCGI_00436 and JMOCGI_00438)

6. Tetrapeptide L,D-carboxypeptidase
   L-alanine-D-glutamate-meso-2,6-diaminoheptanedioate-D-alanine + H2O → L-alanine-D-glutamate-meso-2,6-diaminoheptanedioate + D-Alanine  (cytosol)
   Genes: JMOCGI_04252

7. L-alanyl-gamma-D-glutamyl-meso-diaminopimelate hydrolase
   L-alanine-D-glutamate-meso-2,6-diaminoheptanedioate + H2O → Meso-2,6-Diaminoheptanedioate + L-alanine-D-glutamate  (cytosol)
   Genes: JMOCGI_04039

8. L-alanyl-gamma-glutamate epimerase, EC 5.1.1.20
   L-alanine-D-glutamate ⇌ L-alanine-L-glutamate  (cytosol)

9. L-alanyl-gamma-L-glutamate peptidase, EC 3.4.13.18
   L-alanine-L-glutamate + H2O → L-Alanine + L-Glutamate  (cytosol)
   Genes: JMOCGI_00575 or JMOCGI_04706

10. Murein D,D-endopeptidase (murein4px4p) (periplasm)
   H2O + Two disacharide linked murein units, tetrapeptide corsslinked tetrapeptide (A2pm->D-ala) (middle of chain) → Two linked disacharide tetrapeptide murein units (uncrosslinked, middle of chain)  (periplasm)
   Genes: JMOCGI_00335 or JMOCGI_01243 or JMOCGI_03302

11. Murein lytic transglycosylase (murein4p4p) (periplasm)
   Two linked disacharide tetrapeptide murein units (uncrosslinked, middle of chain) → 2 N-Acetyl-D-glucosamine(anhydrous)N-Acetylmuramyl-tetrapeptide  (periplasm)
   Genes: JMOCGI_03567

12. Murein L,D-endopeptidase (murein5px3p) (periplasm)
   H2O + Two disacharide linked murein units, pentapeptide corsslinked tripeptide (A2pm->A2pm) (middle of chain) → Two linked disacharide pentapeptide and tripeptide murein units (uncrosslinked, middle of chain)  (periplasm)
   Genes: JMOCGI_02366 or JMOCGI_03781

13. Murein lytic transglycosylase (murein4p3p) (periplasm)
   Two linked disacharide tetrapeptide and tripeptide murein units (uncrosslinked, middle of chain) → N-Acetyl-D-glucosamine(anhydrous)N-Acetylmuramyl-tripeptide + N-Acetyl-D-glucosamine(anhydrous)N-Acetylmuramyl-tetrapeptide  (periplasm)
   Genes: JMOCGI_03567

14. N-Acetyl-D-glucosamine(anhydrous)N-Acetylmuramyl-tripeptide amidase (periplasm)
   N-Acetyl-D-glucosamine(anhydrous)N-Acetylmuramyl-tripeptide + H2O → L-alanine-D-glutamate-meso-2,6-diaminoheptanedioate + N-Acetyl-D-glucosamine(anhydrous)N-Acetylmuramic acid  (periplasm)
   Genes: JMOCGI_01141 or JMOCGI_01964

15. Tripeptide (LalaDgluMdap) transport via ABC system (periplasm)
   L-alanine-D-glutamate-meso-2,6-diaminoheptanedioate [periplasm] + ATP [cytosol] + H2O [cytosol] → L-alanine-D-glutamate-meso-2,6-diaminoheptanedioate [cytosol] + ADP [cytosol] + H+ [cytosol] + Phosphate [cytosol]
   Genes: JMOCGI_02105 or (JMOCGI_00336 and JMOCGI_00436) or (JMOCGI_00336 and JMOCGI_00436 and JMOCGI_00438)

16. Murein lytic transglycosylase (murein3p3p) (periplasm)
   Two linked disacharide tripeptide murein units (uncrosslinked, middle of chain) → 2 N-Acetyl-D-glucosamine(anhydrous)N-Acetylmuramyl-tripeptide  (periplasm)
   Genes: JMOCGI_03567

Genes: JMOCGI_02105, JMOCGI_00336, JMOCGI_00436, JMOCGI_00438, JMOCGI_04252, JMOCGI_01141, JMOCGI_01964, JMOCGI_04039, JMOCGI_00575, JMOCGI_04706, JMOCGI_00335, JMOCGI_01243, JMOCGI_03302, JMOCGI_02366, JMOCGI_03781, JMOCGI_03567